One subsystem of Phycisphaera-mikurensis (paromita98/RECONSTRUCTION-OF-GENOME-SCALE-METABOLIC-MODEL), a genome-scale metabolic model of Phycisphaera mikurensis: 8 reactions and 1 gene.

reaction | equation | compartment | EC | gene rule | PMID
4-hydroxybenzaldehyde:NAD+ oxidoreductase | H2O + NAD + p-Hydroxybenzaldehyde <=> 2 H+ + NADH + 4-Hydroxybenzoate | cytosol | 1.2.1.28 | - | -
Benzaldehyde:NAD+ oxidoreductase | H2O + NAD + Benzaldehyde <=> 2 H+ + NADH + Benzoate | cytosol | 1.2.1.28 | NC_017080_1_3040676_3042100 | -
Phenylethylalcohol:NAD+ oxidoreductase | NAD + 2-phenylethanol <=> H+ + NADH + alpha-Tolualdehyde | cytosol | 1.1.1.1 | - | -
4-Hydroxyphenylethanol:NAD+ oxidoreductase | NAD + Tyrosol <=> H+ + NADH + 4-Hydroxyphenylacetaldehyde | cytosol | 1.1.1.1 | - | -
p-Methylbenzaldehyde:NADP+ oxidoreductase | H2O + NADP + p-Tolualdehyde <=> 2 H+ + NADPH + Toluate | cytosol | 1.2.1.28 | NC_017080_1_3040676_3042100 | -
rxn03934 | H2O + NADP + o-Tolualdehyde <=> 2 H+ + NADPH + o-Toluate | cytosol | 1.2.1.28 | NC_017080_1_3040676_3042100 | -
rxn03935 | H2O + NADP + m-Tolualdehyde <=> 2 H+ + NADPH + m-toluate | cytosol | 1.2.1.28 | NC_017080_1_3040676_3042100 | -
3-hydroxybenzaldehyde:NAD+ oxidoreductase | H2O + NAD + 3-Hydroxybenzaldehyde <=> 2 H+ + NADH + 3-Hydroxybenzoate | cytosol | 1.2.1.28 | - | -

Subsystem: 1,3-dimethylbenzene degradation to 3-methylbenzoate